Pathway: Terpenoid backbone biosynthesis - Acinetobacter sp. C26M
KEGG pathway accz00900
Organism: Acinetobacter sp. C26M
Genes are placed on KEGG's reference pathway by orthology. The organism may not use every step.
Only part of this genome's gene assignments is listed here.
Class: Metabolism > Metabolism of terpenoids and polyketides

Reactions
  2-C-Methyl-D-erythritol 2,4-cyclodiphosphate => 1-Hydroxy-2-methyl-2-butenyl 4-diphosphate. 2-C-Methyl-D-erythritol 2,4-cyclodiphosphate + 2 Reduced ferredoxin <=> 1-Hydroxy-2-methyl-2-butenyl 4-diphosphate + H2O + 2 Oxidized ferredoxin (R08689, EC 1.17.7.1). Catalysed by (E)-4-hydroxy-3-methylbut-2-enyl-diphosphate synthase: ispG (NDN11_15365).
  2-C-Methyl-D-erythritol 2,4-cyclodiphosphate => 1-Hydroxy-2-methyl-2-butenyl 4-diphosphate. 1-Hydroxy-2-methyl-2-butenyl 4-diphosphate + H2O + Oxidized flavodoxin <=> 2-C-Methyl-D-erythritol 2,4-cyclodiphosphate + Reduced flavodoxin (R10859, EC 1.17.7.3). Catalysed by (E)-4-hydroxy-3-methylbut-2-enyl-diphosphate synthase: ispG.
